Base excision repair - Streptomyces sp. CMC78
KEGG pathway stcm03410
Organism: Streptomyces sp. CMC78 (Prokaryotes > Bacteria > Actinomycetota > Streptomyces)
The steps and any description are KEGG's general ones. This genome's genes are matched to them by orthology.
Only part of this genome's gene assignments is listed here.
Class: Genetic Information Processing > Replication and repair

## Genes
ligA_1 (SCMC78_08530): DNA ligase (NAD+) [K01972; EC 6.5.1.2]
ligA_2 (SCMC78_18130): DNA ligase (NAD+) [K01972; EC 6.5.1.2]
polA (SCMC78_57930): DNA polymerase I [K02335; EC 2.7.7.7]
mug (SCMC78_66170): double-stranded uracil-DNA glycosylase [K03649; EC 3.2.2.28]
